# Nucleotide metabolism - Pandoraea norimbergensis
KEGG pathway pnr01232
Organism: Pandoraea norimbergensis (Prokaryotes > Bacteria > Betaproteobacteria > Pandoraea)
Projected from a reference pathway through KEGG orthologs, so not all of it need apply to this organism.
Class: Pathway map

## Deoxyribonucleotide biosynthesis, ADP/GDP/CDP/UDP => dATP/dGTP/dCTP/dUTP (module M00053, complete in this genome)
1. ADP => dADP. dADP + Thioredoxin disulfide + H2O <=> Thioredoxin + ADP (R02017, EC 1.17.4.1). Catalysed by ribonucleoside-diphosphate reductase alpha chain: AT302_05075; ribonucleoside-diphosphate reductase beta chain: AT302_05065.
2. dADP <=> dATP. ATP + dADP <=> ADP + dATP (R01137, EC 2.7.4.6). Catalysed by nucleoside-diphosphate kinase: AT302_23995.
3. New starting compound: GDP => dGDP. dGDP + Thioredoxin disulfide + H2O <=> GDP + Thioredoxin (R02019, EC 1.17.4.1). Catalysed by ribonucleoside-diphosphate reductase alpha chain: AT302_05075; ribonucleoside-diphosphate reductase beta chain: AT302_05065.
4. dGDP <=> dGTP. ATP + dGDP <=> ADP + dGTP (R01857, EC 2.7.4.6). Catalysed by nucleoside-diphosphate kinase: AT302_23995.
5. New starting compound: CDP => dCDP. dCDP + Thioredoxin disulfide + H2O <=> Thioredoxin + CDP (R02024, EC 1.17.4.1). Catalysed by ribonucleoside-diphosphate reductase alpha chain: AT302_05075; ribonucleoside-diphosphate reductase beta chain: AT302_05065.
6. dCDP <=> dCTP. ATP + dCDP <=> ADP + dCTP (R02326, EC 2.7.4.6). Catalysed by nucleoside-diphosphate kinase: AT302_23995.
7. New starting compound: UDP <=> dUDP. dUDP + Thioredoxin disulfide + H2O <=> Thioredoxin + UDP (R02018, EC 1.17.4.1). Catalysed by ribonucleoside-diphosphate reductase alpha chain: AT302_05075; ribonucleoside-diphosphate reductase beta chain: AT302_05065.
8. dUDP <=> dUTP. ATP + dUDP <=> ADP + dUTP (R02331, EC 2.7.4.6). Catalysed by nucleoside-diphosphate kinase: AT302_23995.

## Pyrimidine deoxyribonucleotide biosynthesis, UDP => dTTP (module M00938, complete in this genome)
1. UDP <=> dUDP. Reaction R02018 (AT302_05075, AT302_05065), as in step 7 of module M00053.
2. dUDP <=> dUTP. Reaction R02331 (AT302_23995), as in step 8 of module M00053.
3. dUTP => dUMP. dUTP + H2O <=> dUMP + Diphosphate (R02100, EC 3.6.1.23). Catalysed by dUTP diphosphatase: AT302_02735.
4. dUMP => dTMP. dUMP + 5,10-Methylenetetrahydrofolate <=> Dihydrofolate + dTMP (R02101, EC 2.1.1.45). Catalysed by thymidylate synthase: AT302_25230.
5. dTMP => dTDP. ATP + dTMP <=> ADP + dTDP (R02094, EC 2.7.4.9). Catalysed by dTMP kinase: AT302_18440.
6. dTDP <=> dTTP. ATP + dTDP <=> ADP + dTTP (R02093, EC 2.7.4.6). Catalysed by nucleoside-diphosphate kinase: AT302_23995.

## Guanine ribonucleotide biosynthesis, IMP => GDP,GTP (module M00050, complete in this genome)
1. IMP => Xanthosine 5'-phosphate. IMP + NAD+ + H2O <=> Xanthosine 5'-phosphate + NADH + H+ (R01130, EC 1.1.1.205). Catalysed by IMP dehydrogenase: AT302_22200.
2. Xanthosine 5'-phosphate => GMP. ATP + Xanthosine 5'-phosphate + Ammonia <=> AMP + Diphosphate + GMP (R01230, EC 6.3.5.2). Catalysed by GMP synthase (glutamine-hydrolysing): AT302_17725, AT302_22190. Alternatively: ATP + Xanthosine 5'-phosphate + L-Glutamine + H2O <=> AMP + Diphosphate + GMP + L-Glutamate (R01231, EC 6.3.5.2). Catalysed by GMP synthase (glutamine-hydrolysing): AT302_17725, AT302_22190.
3. GMP <=> GDP. ATP + GMP <=> ADP + GDP (R00332, EC 2.7.4.8). Catalysed by guanylate kinase: AT302_16820.
4. GDP <=> GTP. ATP + GDP <=> ADP + GTP (R00330, EC 2.7.4.6). Catalysed by nucleoside-diphosphate kinase: AT302_23995.

## Pyrimidine ribonucleotide biosynthesis, UMP => UDP/UTP,CDP/CTP (module M00052, complete in this genome)
1. UMP <=> UDP. ATP + UMP <=> ADP + UDP (R00158, EC 2.7.4.22). Catalysed by uridylate kinase: AT302_22310.
2. UDP <=> UTP. ATP + UDP <=> ADP + UTP (R00156, EC 2.7.4.6). Catalysed by nucleoside-diphosphate kinase: AT302_23995.
3. UTP => CTP. ATP + UTP + Ammonia <=> ADP + Orthophosphate + CTP (R00571, EC 6.3.4.2). Catalysed by CTP synthase: AT302_24815. Alternatively: ATP + UTP + L-Glutamine + H2O <=> ADP + Orthophosphate + CTP + L-Glutamate (R00573, EC 6.3.4.2). Catalysed by CTP synthase: AT302_24815.
4. CTP <=> CDP. ATP + CDP <=> ADP + CTP (R00570, EC 2.7.4.6). Catalysed by nucleoside-diphosphate kinase: AT302_23995.

## Adenine ribonucleotide degradation, AMP => Urate (module M00958, complete in this genome)
1. AMP => IMP. Reaction R00181. No gene is listed for this step.
2. IMP => Inosine. IMP + H2O <=> Inosine + Orthophosphate (R01126, EC 3.1.3.5). Catalysed by 5'-nucleotidase: AT302_12600; 5'/3'-nucleotidase: AT302_24030.
3. From the substrate of step 1: AMP => Adenosine. AMP + H2O <=> Adenosine + Orthophosphate (R00183, EC 3.1.3.5). Catalysed by 5'-nucleotidase: AT302_12600; 5'/3'-nucleotidase: AT302_24030.
4. Adenosine => Inosine. Adenosine + H2O <=> Inosine + Ammonia (R01560, EC 3.5.4.4). Catalysed by purine-nucleoside/S-methyl-5'-thioadenosine phosphorylase / adenosine deaminase: AT302_17740.
5. Inosine <=> Hypoxanthine. Inosine + Orthophosphate <=> Hypoxanthine + alpha-D-Ribose 1-phosphate (R01863, EC 2.4.2.1). Catalysed by purine-nucleoside/S-methyl-5'-thioadenosine phosphorylase / adenosine deaminase: AT302_17740; purine/pyrimidine-nucleoside phosphorylase: AT302_02925.
6. Hypoxanthine => Xanthine. Hypoxanthine + NAD+ + H2O <=> Xanthine + NADH + H+ (R01768, EC 1.17.1.4). Catalysed by xanthine dehydrogenase YagR molybdenum-binding subunit: AT302_22960; xanthine dehydrogenase YagS FAD-binding subunit: AT302_22965; xanthine dehydrogenase small subunit: AT302_15250; xanthine dehydrogenase large subunit: AT302_15245; xanthine dehydrogenase YagT iron-sulfur-binding subunit: AT302_22970.
7. Xanthine => Urate. Xanthine + NAD+ + H2O <=> Urate + NADH + H+ (R02103, EC 1.17.1.4). Catalysed by xanthine dehydrogenase YagR molybdenum-binding subunit: AT302_22960; xanthine dehydrogenase YagS FAD-binding subunit: AT302_22965; xanthine dehydrogenase small subunit: AT302_15250; xanthine dehydrogenase large subunit: AT302_15245; xanthine dehydrogenase YagT iron-sulfur-binding subunit: AT302_22970.

## Adenine ribonucleotide biosynthesis, IMP => ADP,ATP (module M00049, complete in this genome)
1. IMP => N6-(1,2-Dicarboxyethyl)-AMP. GTP + IMP + L-Aspartate <=> GDP + Orthophosphate + N6-(1,2-Dicarboxyethyl)-AMP (R01135, EC 6.3.4.4). Catalysed by adenylosuccinate synthase: AT302_10820, AT302_23925.
2. N6-(1,2-Dicarboxyethyl)-AMP => AMP. N6-(1,2-Dicarboxyethyl)-AMP <=> Fumarate + AMP (R01083, EC 4.3.2.2). Catalysed by adenylosuccinate lyase: AT302_13065.
3. AMP <=> ADP. ATP + AMP <=> 2 ADP (R00127, EC 2.7.4.3). Catalysed by adenylate kinase: AT302_02880.
4. ADP <=> ATP. ATP + NDP <=> ADP + Nucleoside triphosphate (R00331, EC 2.7.4.6). Catalysed by nucleoside-diphosphate kinase: AT302_23995.

## Guanine ribonucleotide degradation, GMP => Urate (module M00959, complete in this genome)
1. GMP => Guanosine. GMP + H2O <=> Guanosine + Orthophosphate (R01227, EC 3.1.3.5). Catalysed by 5'-nucleotidase: AT302_12600; 5'/3'-nucleotidase: AT302_24030.
2. Guanosine <=> Guanine. Guanosine + Orthophosphate <=> Guanine + alpha-D-Ribose 1-phosphate (R02147, EC 2.4.2.1). Catalysed by purine-nucleoside/S-methyl-5'-thioadenosine phosphorylase / adenosine deaminase: AT302_17740; purine/pyrimidine-nucleoside phosphorylase: AT302_02925.
3. Guanine => Xanthine. Guanine + H2O <=> Xanthine + Ammonia (R01676, EC 3.5.4.3). Catalysed by guanine deaminase: AT302_15225.
4. Xanthine => Urate. Reaction R02103 (AT302_22960, AT302_22965, AT302_15250, AT302_15245, AT302_22970), as in step 7 of module M00958.

## Further reactions
* AMP => Adenine. AMP + H2O <=> Adenine + D-Ribose 5-phosphate (R00182, EC 3.2.2.4). Catalysed by AMP nucleosidase: AT302_01180.
* Adenine <=> AMP. AMP + Diphosphate <=> Adenine + 5-Phospho-alpha-D-ribose 1-diphosphate (R00190, EC 2.4.2.7). Catalysed by adenine phosphoribosyltransferase: AT302_11110.
* Adenine => Hypoxanthine. Adenine + H2O <=> Hypoxanthine + Ammonia (R01244, EC 3.5.4.2). Catalysed by adenine deaminase: AT302_15235.
* Hypoxanthine => IMP. IMP + Diphosphate <=> Hypoxanthine + 5-Phospho-alpha-D-ribose 1-diphosphate (R01132, EC 2.4.2.8). Catalysed by hypoxanthine phosphoribosyltransferase: AT302_05105.
* dGTP => Deoxyguanosine. dGTP + H2O <=> Deoxyguanosine + Triphosphate (R01856, EC 3.1.5.1). Catalysed by dGTPase: AT302_06265.
* dGMP => Deoxyguanosine. dGMP + H2O <=> Deoxyguanosine + Orthophosphate (R01968, EC 3.1.3.5). Catalysed by 5'-nucleotidase: AT302_12600; 5'/3'-nucleotidase: AT302_24030.
* Guanine => GMP. GMP + Diphosphate <=> Guanine + 5-Phospho-alpha-D-ribose 1-diphosphate (R01229, EC 2.4.2.8). Catalysed by hypoxanthine phosphoribosyltransferase: AT302_05105.
* dGMP <=> dGDP. ATP + dGMP <=> ADP + dGDP (R02090, EC 2.7.4.8). Catalysed by guanylate kinase: AT302_16820.
* Cytosine => Uracil. Cytosine + H2O <=> Uracil + Ammonia (R00974, EC 3.5.4.1). Catalysed by cytosine/creatinine deaminase: AT302_19145.
* Uracil => UMP. UMP + Diphosphate <=> Uracil + 5-Phospho-alpha-D-ribose 1-diphosphate (R00966, EC 2.4.2.9). Catalysed by uracil phosphoribosyltransferase: AT302_02200.
* UMP => Uridine. UMP + H2O <=> Uridine + Orthophosphate (R00963, EC 3.1.3.5). Catalysed by 5'-nucleotidase: AT302_12600; 5'/3'-nucleotidase: AT302_24030.
* Uridine <=> Uracil. Uridine + Orthophosphate <=> Uracil + alpha-D-Ribose 1-phosphate (R01876, EC 2.4.2.2). Catalysed by purine/pyrimidine-nucleoside phosphorylase: AT302_02925.
* CMP => Cytidine. CMP + H2O <=> Cytidine + Orthophosphate (R00511, EC 3.1.3.5). Catalysed by 5'-nucleotidase: AT302_12600; 5'/3'-nucleotidase: AT302_24030.
* CMP <=> CDP. ATP + CMP <=> ADP + CDP (R00512, EC 2.7.4.25). Catalysed by CMP/dCMP kinase: AT302_00785.
* Cytidine <=> Cytosine. Cytidine + Orthophosphate <=> Cytosine + alpha-D-Ribose 1-phosphate (R02296, EC 2.4.2.2). Catalysed by purine/pyrimidine-nucleoside phosphorylase: AT302_02925.
* dUMP => dUDP. ATP + dUMP <=> ADP + dUDP (R02098, EC 2.7.4.9). Catalysed by dTMP kinase: AT302_18440.
* dUMP => Deoxyuridine. dUMP + H2O <=> Deoxyuridine + Orthophosphate (R02102, EC 3.1.3.5). Catalysed by 5'-nucleotidase: AT302_12600; 5'/3'-nucleotidase: AT302_24030.
* dCMP => Deoxycytidine. dCMP + H2O <=> Deoxycytidine + Orthophosphate (R01664, EC 3.1.3.5). Catalysed by 5'-nucleotidase: AT302_12600; 5'/3'-nucleotidase: AT302_24030.
* dCMP <=> dCDP. ATP + dCMP <=> ADP + dCDP (R01665, EC 2.7.4.25). Catalysed by CMP/dCMP kinase: AT302_00785.
* dCTP => dUTP. dCTP + H2O <=> dUTP + Ammonia (R02325, EC 3.5.4.13). Catalysed by dCTP deaminase: AT302_00550, AT302_10650.
* dTMP => Thymidine. dTMP + H2O <=> Thymidine + Orthophosphate (R01569, EC 3.1.3.5). Catalysed by 5'-nucleotidase: AT302_12600; 5'/3'-nucleotidase: AT302_24030.
* Thymidine <=> Thymine. Thymidine + Orthophosphate <=> Thymine + 2-Deoxy-D-ribose 1-phosphate (R01570, EC 2.4.2.2, 2.4.2.4). Catalysed by thymidine phosphorylase: AT302_20350; purine/pyrimidine-nucleoside phosphorylase: AT302_02925.
* dTTP => dTMP. dTTP + H2O <=> dTMP + Diphosphate (R11323, EC 3.6.1.-). Catalysed by nucleoside triphosphate pyrophosphatase: AT302_02275.
* Adenosine <=> AMP. ATP + Adenosine <=> ADP + AMP (R00185, EC 2.7.1.20). Catalysed by adenosine kinase: AT302_05050.
* Adenosine <=> Adenine. Adenosine + Orthophosphate <=> Adenine + alpha-D-Ribose 1-phosphate (R01561, EC 2.4.2.1). Catalysed by purine-nucleoside/S-methyl-5'-thioadenosine phosphorylase / adenosine deaminase: AT302_17740; purine/pyrimidine-nucleoside phosphorylase: AT302_02925.
* Xanthine => Xanthosine 5'-phosphate. Xanthosine 5'-phosphate + Diphosphate <=> Xanthine + 5-Phospho-alpha-D-ribose 1-diphosphate (R02142, EC 2.4.2.8). Catalysed by hypoxanthine phosphoribosyltransferase: AT302_05105.
* Xanthosine 5'-phosphate => Xanthosine. Xanthosine 5'-phosphate + H2O <=> Xanthosine + Orthophosphate (R02719, EC 3.1.3.5). Catalysed by 5'-nucleotidase: AT302_12600; 5'/3'-nucleotidase: AT302_24030.
* Xanthosine <=> Xanthine. Xanthosine + Orthophosphate <=> Xanthine + alpha-D-Ribose 1-phosphate (R02297, EC 2.4.2.1). Catalysed by purine/pyrimidine-nucleoside phosphorylase: AT302_02925.
* UTP => UMP. UTP + H2O <=> UMP + Diphosphate (R00662, EC 3.6.1.-). Catalysed by nucleoside triphosphate pyrophosphatase: AT302_02275.
* CTP => CMP. CTP + H2O <=> CMP + Diphosphate (R00515, EC 3.6.1.-). Catalysed by nucleoside triphosphate pyrophosphatase: AT302_02275.
* XTP => Xanthosine 5'-phosphate. XTP + H2O <=> Xanthosine 5'-phosphate + Diphosphate (R02720, EC 3.6.1.66). Catalysed by XTP/dITP diphosphohydrolase: AT302_16805.
* dIDP <=> dITP. ATP + dIDP <=> ADP + dITP (R03530, EC 2.7.4.6). Catalysed by nucleoside-diphosphate kinase: AT302_23995.
* dITP => 2'-Deoxyinosine 5'-phosphate. dITP + H2O <=> 2'-Deoxyinosine 5'-phosphate + Diphosphate (R03531, EC 3.6.1.66). Catalysed by XTP/dITP diphosphohydrolase: AT302_16805.
* 2'-Deoxyinosine 5'-phosphate => Deoxyinosine. 2'-Deoxyinosine 5'-phosphate + H2O <=> Deoxyinosine + Orthophosphate (R12958, EC 3.1.3.5). Catalysed by 5'-nucleotidase: AT302_12600; 5'/3'-nucleotidase: AT302_24030.
* IDP <=> ITP. ATP + IDP <=> ADP + ITP (R00722, EC 2.7.4.6). Catalysed by nucleoside-diphosphate kinase: AT302_23995.
* dAMP <=> dADP. ATP + dAMP <=> ADP + dADP (R01547, EC 2.7.4.3). Catalysed by adenylate kinase: AT302_02880.
* dAMP => Deoxyadenosine. dAMP + H2O <=> Deoxyadenosine + Orthophosphate (R02088, EC 3.1.3.5). Catalysed by 5'-nucleotidase: AT302_12600; 5'/3'-nucleotidase: AT302_24030.

## Modules complete in this genome
* Adenine ribonucleotide biosynthesis, IMP => ADP,ATP (M00049)
* Guanine ribonucleotide biosynthesis, IMP => GDP,GTP (M00050)
* Pyrimidine ribonucleotide biosynthesis, UMP => UDP/UTP,CDP/CTP (M00052)
* Deoxyribonucleotide biosynthesis, ADP/GDP/CDP/UDP => dATP/dGTP/dCTP/dUTP (M00053)
* Pyrimidine deoxyribonucleotide biosynthesis, UDP => dTTP (M00938)
* Guanine ribonucleotide degradation, GMP => Urate (M00959)
* Adenine ribonucleotide degradation, AMP => Urate (M00958)
